Valine, leucine and isoleucine degradation in Desulfovibrio vulgaris (strain Miyazaki F / DSM 19637)
Subsystem of Path2Models BMID000000140595, a genome-scale metabolic model of Desulfovibrio vulgaris (strain Miyazaki F / DSM 19637). It holds 12 reactions and 15 genes.
The model assigns no subsystems; reactions are grouped by the KEGG pathway of their KEGG reaction, so a group may be only a fragment of its pathway. Arrows are two-way because the pipeline did not curate directions.

1. L-Isoleucine:oxygen oxidoreductase (deaminating) (MNXR5949_i), EC 1.4.3.2
   H2O + L-isoleucine zwitterion + dioxygen ⇌ NH4(+) + hydrogen peroxide + (S)-3-methyl-2-oxovalerate  (intracellular)
   Genes: DvMF_2268 or DvMF_2383

2. L-Isoleucine:2-oxoglutarate aminotransferase (MNXR31743_i), EC 2.6.1.42, 2.6.1.67
   2-oxoglutarate + L-isoleucine zwitterion ⇌ (S)-3-methyl-2-oxovalerate + L-glutamate  (intracellular)
   Genes: DvMF_2268 or DvMF_2383

3. R07603 (MNXR60447_i), EC 1.2.4.4
   2 H(+) + (S)-3-methyl-2-oxovalerate + Thiamine diphosphate ⇌ CO(2) + 2-Methyl-1-hydroxybutyl-TPP  (intracellular)
   Genes: DvMF_0222

4. R07604 (MNXR60448_i), EC 1.2.4.4
   H(+) + [Dihydrolipoyllysine-residue (2-methylpropanoyl)transferase] S-(2-methylbutanoyl)dihydrolipoyllysine + Thiamine diphosphate ⇌ 2-Methyl-1-hydroxybutyl-TPP + Enzyme N6-(lipoyl)lysine  (intracellular)
   Genes: DvMF_0222

5. enzyme N6-(dihydrolipoyl)lysine:NAD+ oxidoreductase (MNXR60456_i), EC 1.8.1.4
   H(+) + NADH(2-) + Enzyme N6-(lipoyl)lysine ⇌ dihydrolipoylprotein + NAD(+)  (intracellular)
   Genes: DvMF_0222 or DvMF_0184 or DvMF_0185 or DvMF_0602 or DvMF_0603 or DvMF_0604 or DvMF_0605 or DvMF_2054 or DvMF_2055 or DvMF_2056 or DvMF_2057

6. (S)-2-methylbutanoyl-CoA:enzyme N6-(dihydrolipoyl)lysine S-(2-methylbutanoyl)transferase (MNXR59455_i), EC 2.3.1.168
   dihydrolipoylprotein + 2-methylbutanoyl-CoA ⇌ CoA + [Dihydrolipoyllysine-residue (2-methylpropanoyl)transferase] S-(2-methylbutanoyl)dihydrolipoyllysine  (intracellular)
   Genes: DvMF_0222

7. (S)-Methylmalonate semialdehyde:NAD+ oxidoreductase (MNXR15472_i), EC 1.2.1.3
   H2O + NAD(+) + (S)-methylmalonate semialdehyde ⇌ 2 H(+) + NADH(2-) + methylmalonate(2-)  (intracellular)
   Genes: DvMF_2633

8. 3-Hydroxy-2-methylpropanoate:NAD+ oxidoreductase (MNXR2960_i), EC 1.1.1.31, 1.1.1.35
   3-hydroxy-2-isobutyrate + NAD(+) ⇌ H(+) + NADH(2-) + (S)-methylmalonate semialdehyde  (intracellular)
   Genes: DvMF_2320

9. L-leucine:NAD+ oxidoreductase (deaminating) (MNXR5732_i), EC 1.4.1.9
   H(+) + NADH(2-) + NH4(+) + 4-methyl-2-oxopentanoate ⇌ L-leucine zwitterion + H2O + NAD(+)  (intracellular)
   Genes: DvMF_2268 or DvMF_2383

10. L-Leucine:2-oxoglutarate aminotransferase (MNXR31792_i), EC 2.6.1.42, 2.6.1.6, 2.6.1.67
   4-methyl-2-oxopentanoate + L-glutamate ⇌ L-leucine zwitterion + 2-oxoglutarate  (intracellular)
   Genes: DvMF_2268 or DvMF_2383

11. L-Valine:2-oxoglutarate aminotransferase (MNXR32586_i), EC 2.6.1.42, 2.6.1.6
   3-methyl-2-oxobutanoate + L-glutamate ⇌ L-valine zwitterion + 2-oxoglutarate  (intracellular)
   Genes: DvMF_2268 or DvMF_2383

12. L-Valine:NAD+ oxidoreductase(deaminating) (MNXR14818_i), EC 1.4.1.23, 1.4.1.9
   H(+) + NADH(2-) + NH4(+) + 3-methyl-2-oxobutanoate ⇌ L-valine zwitterion + H2O + NAD(+)  (intracellular)
   Genes: DvMF_2268 or DvMF_2383

Genes: DvMF_0222, DvMF_0184, DvMF_0185, DvMF_0602, DvMF_0603, DvMF_0604, DvMF_0605, DvMF_2054, DvMF_2055, DvMF_2056, DvMF_2057, DvMF_2268, DvMF_2383, DvMF_2633, DvMF_2320